synechococcus_standard_minmedia (Robaina/cgem_galapagos): Transport, Inner Membrane
Organism: Synechococcus elongatus PCC 7942 = FACHB-805
23 reactions and 15 genes.
The model file names no subsystems; reactions are grouped by the subsystem or pathway that their identifiers have in BiGG, VMH, KEGG or MetaCyc, so a group may be only a fragment of its pathway.

1. L-leucine transport via ABC system (periplasm)
   ATP [cytosol] + H2O [cytosol] + L-Leucine [compartment p] → ADP [cytosol] + H+ [cytosol] + L-Leucine [cytosol] + Orthophosphate [cytosol]
   Genes: None [Synpcc7942_0815] and None [Synpcc7942_1861] and None [Synpcc7942_1893] and None [Synpcc7942_1894] and None [Synpcc7942_2177]

2. Spermidine transport via ABC system (periplasm), EC 3.6.3.31
   ATP [cytosol] + H2O [cytosol] + Spermidine [compartment p] → ADP [cytosol] + H+ [cytosol] + Orthophosphate [cytosol] + Spermidine [cytosol]
   Genes: None [Synpcc7942_2266]

3. L-arginine transport via ABC system (periplasm), EC 3.6.3.21
   L-Arginine [compartment p] + ATP [cytosol] + H2O [cytosol] → ADP [cytosol] + L-Arginine [cytosol] + H+ [cytosol] + Orthophosphate [cytosol]
   Genes: Synpcc7942_0246 and Synpcc7942_0247 and Synpcc7942_0248 and None [Synpcc7942_0249]

4. L-glutamine transport via ABC system (periplasm), EC 3.6.3.21
   ATP [cytosol] + L-Glutamine [compartment p] + H2O [cytosol] → ADP [cytosol] + L-Glutamine [cytosol] + H+ [cytosol] + Orthophosphate [cytosol]
   Genes: Synpcc7942_0246 and Synpcc7942_0247 and Synpcc7942_0248 and None [Synpcc7942_0249]

5. Sodium/bicarbonate symporter (SbtA)
   HCO3- [compartment p] + Sodium [compartment p] ⇌ HCO3- [cytosol] + Sodium [cytosol]
   Genes: None [Synpcc7942_1475]

6. Putrescine transport via ABC system (periplasm), EC 3.6.3.31
   ATP [cytosol] + H2O [cytosol] + Putrescine [compartment p] → ADP [cytosol] + H+ [cytosol] + Orthophosphate [cytosol] + Putrescine [cytosol]
   Genes: None [Synpcc7942_2266]

7. Bicarbonate transport via ABC system (periplasm)
   ATP [cytosol] + H2O [cytosol] + HCO3- [compartment p] → ADP [cytosol] + H+ [cytosol] + HCO3- [cytosol] + Orthophosphate [cytosol]
   Genes: None [Synpcc7942_1488] and None [Synpcc7942_1489] and None [Synpcc7942_1490] and None [Synpcc7942_1491]

8. Copper transport via ABC system (periplasm), EC 3.6.3.4
   ATP [cytosol] + Copper [compartment p] + H2O [cytosol] → ADP [cytosol] + Copper [cytosol] + H+ [cytosol] + Orthophosphate [cytosol]
   Genes: None [Synpcc7942_1570] or None [Synpcc7942_2317]

9. Cyanate transport
   ATP [cytosol] + Cyanate [compartment p] + H2O [cytosol] → ADP [cytosol] + Cyanate [cytosol] + H+ [cytosol] + Orthophosphate [cytosol]
   Genes: None [Synpcc7942_2105] and None [Synpcc7942_2106] and None [Synpcc7942_2107]

10. H2O transport via diffusion (periplasm)
   H2O [compartment p] ⇌ H2O [cytosol]

11. Nitrate transport via ABC system (periplasm), EC 3.6.3.26
   ATP [cytosol] + H2O [cytosol] + Nitrate [compartment p] → ADP [cytosol] + H+ [cytosol] + Nitrate [cytosol] + Orthophosphate [cytosol]
   Genes: None [Synpcc7942_1236] and None [Synpcc7942_1237] and None [Synpcc7942_1238] and None [Synpcc7942_1239]

12. Sodium:potassium antiporter (periplasm to cytosol)
   Potassium [compartment p] + Sodium [cytosol] → Potassium [cytosol] + Sodium [compartment p]
   Genes: None [Synpcc7942_1081] and None [Synpcc7942_1080]

13. Plastoquinine insertion into the cytoplasmic membrane
   Plastoquinol-9 [cytosol] → Plastoquinol-9 [mitochondrion]

14. Carbon dioxide transport via diffusion (pps to cytosol)
   CO2 [compartment p] ⇌ CO2 [cytosol]

15. D-alanine transport via ABC peptide transporter
   D-Alanine [compartment p] + ATP [cytosol] + H2O [cytosol] → ADP [cytosol] + D-Alanine [cytosol] + H+ [cytosol] + Orthophosphate [cytosol]
   Genes: None [Synpcc7942_2236] and None [Synpcc7942_0822] and None [Synpcc7942_1169] and None [Synpcc7942_0445] and None [Synpcc7942_0821] and None [Synpcc7942_1305]

16. D-alanyl-D-alanine transport back into the cytoplasm
   D-Alanyl-D-alanine [compartment p] + ATP [cytosol] + H2O [cytosol] → ADP [cytosol] + D-Alanyl-D-alanine [cytosol] + H+ [cytosol] + Orthophosphate [cytosol]
   Genes: None [Synpcc7942_2236] and None [Synpcc7942_0822] and None [Synpcc7942_1169] and None [Synpcc7942_0445] and None [Synpcc7942_0821] and None [Synpcc7942_1305]

17. Nitrite ABC ATPase (uptake, periplasm)
   ATP [cytosol] + H2O [cytosol] + Nitrite [compartment p] → ADP [cytosol] + H+ [cytosol] + Nitrite [cytosol] + Orthophosphate [cytosol]
   Genes: None [Synpcc7942_2105] and None [Synpcc7942_2106] and None [Synpcc7942_2107]

18. Proton (H+) P-type ATPase (uptake, periplasm)
   ATP [cytosol] + H2O [cytosol] + H+ [compartment p] → ADP [cytosol] + 2 H+ [cytosol] + Orthophosphate [cytosol]

19. Chloride transport out via proton antiport (1:1) (periplasm)
   Chloride [cytosol] + H+ [cytosol] → Chloride [compartment p] + H+ [compartment p]
   Genes: Synpcc7942_1576 and Synpcc7942_1588 and Synpcc7942_1257

20. Na+ export via NADPH dependent Mnh complex
   H+ [compartment p] + Sodium [cytosol] + NADPH [cytosol] + Plastoquinone-9 [mitochondrion] → Sodium [compartment p] + NADP+ [cytosol] + Plastoquinol-9 [mitochondrion]
   Genes: Synpcc7942_1474 and Synpcc7942_1473 and Synpcc7942_1472 and Synpcc7942_1471 and Synpcc7942_1470 and Synpcc7942_1469 and Synpcc7942_1468

21. H+ export PcxA
   H+ [cytosol] → H+ [compartment p]
   Genes: Synpcc7942_0991

22. Calcium transport via ABC system (periplasm), EC 3.6.3, 3.6.3.8
   ATP [cytosol] + Calcium [compartment p] + H2O [cytosol] → ADP [cytosol] + Calcium [cytosol] + H+ [cytosol] + Orthophosphate [cytosol]
   Genes: None [Synpcc7942_1082]

23. Calcium (Ca+2) transport out via proton antiport (periplasm)
   Calcium [cytosol] → Calcium [compartment p]
   Genes: None [Synpcc7942_0023]